# Metabolic pathways - Burkholderia glumae BGR1 (part 9 of 10)
KEGG pathway bgl01100
Organism: Burkholderia glumae BGR1 (Prokaryotes > Bacteria > Betaproteobacteria > Burkholderia)
Projected from a reference pathway through KEGG orthologs, so not all of it need apply to this organism.

Further reactions:
L-Alanine <=> L-Aspartate. L-Aspartate <=> L-Alanine + CO2 (R00397, EC 4.1.1.12). Catalysed by aspartate 4-decarboxylase: bglu_1g10380.
L-Alanine <=> D-Alanine (R00401, EC 5.1.1.1). Catalysed by alanine racemase: bglu_1g12510, bglu_2g17750.
2,3-Dihydroxytoluene <=> 2-Hydroxy-6-keto-2,4-heptadienoate. 2,3-Dihydroxytoluene + Oxygen <=> 2-Hydroxy-6-keto-2,4-heptadienoate (R04089, EC 1.13.11.2). Catalysed by catechol 2,3-dioxygenase: bglu_2g00720.
Formate <=> CO2. Formate + NAD+ <=> H+ + CO2 + NADH (R00519, EC 1.17.1.9). Catalysed by formate dehydrogenase major subunit: bglu_1g08580, bglu_2g08630, bglu_2g08640; formate dehydrogenase iron-sulfur subunit: bglu_1g08590, bglu_2g08650; formate dehydrogenase subunit delta: bglu_1g08570; formate dehydrogenase subunit gamma: bglu_1g08600, bglu_2g08660.
Formate <=> Oxalate. Oxalate <=> Formate + CO2 (R00522, EC 4.1.1.2). Catalysed by oxalate decarboxylase: bglu_1g07960.
4-Guanidinobutanamide <=> 4-Guanidinobutanoate. 4-Guanidinobutanamide + H2O <=> 4-Guanidinobutanoate + Ammonia (R03180, EC 3.5.1.4). Catalysed by amidase: bglu_1g02020, bglu_2g00950, bglu_2g14400.
4-Guanidinobutanoate <=> 4-Aminobutanoate. 4-Guanidinobutanoate + H2O <=> 4-Aminobutanoate + Urea (R01990, EC 3.5.3.7). Catalysed by guanidinobutyrase: bglu_2g04100.
D-Arginine <=> 5-Guanidino-2-oxopentanoate. D-Arginine + H2O + Oxygen <=> 5-Guanidino-2-oxopentanoate + Ammonia + Hydrogen peroxide (R02923, EC 1.4.3.3). Catalysed by D-amino-acid oxidase: bglu_2p0550.
D-Arginine <=> 5-Guanidino-2-oxopentanoate. D-Arginine + 2-Oxo acid <=> 5-Guanidino-2-oxopentanoate + D-Amino acid (R02924, EC 2.6.1.21). Catalysed by D-alanine transaminase: bglu_1g32080.
Indole <=> L-Tryptophan. L-Serine + Indole <=> L-Tryptophan + H2O (R00674, EC 4.2.1.20). Catalysed by tryptophan synthase alpha chain: bglu_2g08440; tryptophan synthase beta chain: bglu_2g08420.
3-Dehydroshikimate <=> Shikimate. Shikimate + NAD+ <=> 3-Dehydroshikimate + NADH + H+ (R06847, EC 1.1.1.24). Catalysed by quinate/shikimate dehydrogenase (NAD+): bglu_2g03870.
Pyridoxal phosphate <=> Pyridoxamine phosphate. Pyridoxamine phosphate + H2O + Oxygen <=> Pyridoxal phosphate + Ammonia + Hydrogen peroxide (R00277, EC 1.4.3.5). Catalysed by pyridoxamine 5'-phosphate oxidase: bglu_1g29320, bglu_2g02240.
Pyridoxamine phosphate <=> Pyridoxamine. ATP + Pyridoxamine <=> ADP + Pyridoxamine phosphate (R02493, EC 2.7.1.35). Catalysed by pyridoxine kinase: bglu_1g09980.
D-Glucono-1,5-lactone <=> D-Glucose. D-Glucose + Ubiquinone <=> D-Glucono-1,5-lactone + Ubiquinol (R06620, EC 1.1.5.2). Catalysed by quinoprotein glucose dehydrogenase: bglu_2g12650.
D-Gluconic acid <=> 6-Phospho-D-gluconate. ATP + D-Gluconic acid <=> ADP + 6-Phospho-D-gluconate (R01737, EC 2.7.1.12). Catalysed by gluconokinase: bglu_1g05550.
Thiamine <=> 5-(2-Hydroxyethyl)-4-methylthiazole. Thiamine + Pyridine <=> Heteropyrithiamine + 5-(2-Hydroxyethyl)-4-methylthiazole (R02863, EC 2.5.1.2). Catalysed by thiamine pyridinylase: bglu_2g17490.
dTTP <=> dTMP. dTTP + H2O <=> dTMP + Diphosphate (R11323, EC 3.6.1.-). Catalysed by nucleoside triphosphate pyrophosphatase: bglu_1g26410.
Thymidine <=> dTMP. dTMP + H2O <=> Thymidine + Orthophosphate (R01569, EC 3.1.3.5). Catalysed by 5'/3'-nucleotidase: bglu_1g14390.
7,8-Diaminononanoate <=> 8-Amino-7-(carboxyamino)nonanoate. 7,8-Diaminononanoate + CO2 <=> 8-Amino-7-(carboxyamino)nonanoate (R12933, EC 6.3.3.3). Catalysed by dethiobiotin synthetase: bglu_1g32450.
Pimeloyl-CoA <=> 6-Carboxyhex-2-enoyl-CoA. Pimeloyl-CoA + NAD+ <=> 6-Carboxyhex-2-enoyl-CoA + NADH + H+ (R05311, EC 1.3.1.62). Catalysed by pimeloyl-CoA dehydrogenase large subunit: bglu_1g25770; pimeloyl-CoA dehydrogenase small subunit: bglu_1g25760, bglu_1g31960.
3-Hydroxypimeloyl-CoA <=> 3-Oxopimeloyl-CoA. 3-Hydroxypimeloyl-CoA + NAD+ <=> 3-Oxopimeloyl-CoA + NADH + H+ (R05305, EC 1.1.1.35). Catalysed by 3-hydroxyacyl-CoA dehydrogenase: bglu_1g13710, bglu_1g30710, bglu_1g31980.
3-Oxopimeloyl-CoA <=> Glutaryl-CoA. 3-Oxopimeloyl-CoA + CoA <=> Glutaryl-CoA + Acetyl-CoA (R05586, EC 2.3.1.16). Catalysed by acetyl-CoA acyltransferase: bglu_1g13730, bglu_1g30700.
Biotin <=> Biotinyl-5'-AMP. ATP + Biotin <=> Diphosphate + Biotinyl-5'-AMP (R01074, EC 6.3.4.15). Catalysed by BirA family transcriptional regulator, biotin operon repressor / biotin---[acetyl-CoA-carboxylase] ligase: bglu_1g32170.
Biotinyl-5'-AMP <=> Holo-[carboxylase]. Biotinyl-5'-AMP + Apo-[carboxylase] <=> AMP + Holo-[carboxylase] (R05145, EC 6.3.4.15). Catalysed by BirA family transcriptional regulator, biotin operon repressor / biotin---[acetyl-CoA-carboxylase] ligase: bglu_1g32170.
(S)-Allantoin <=> (R)(-)-Allantoin (R03925, EC 5.1.99.3). Catalysed by allantoin racemase: bglu_1g13110.
(S)-Ureidoglycolate <=> Urea. (S)-Ureidoglycolate <=> Glyoxylate + Urea (R00776, EC 4.3.2.3). Catalysed by ureidoglycolate lyase: bglu_1g05400, bglu_1g13150.
Urea <=> Urea-1-carboxylate. ATP + Urea + HCO3- <=> ADP + Orthophosphate + Urea-1-carboxylate (R00774, EC 6.3.4.6). Catalysed by urea/guanidine carboxylase: bglu_2g13090.
Urea <=> HCO3-. Urea + 2 H2O <=> HCO3- + 2 Ammonia (R13420, EC 3.5.1.5). Catalysed by urease subunit alpha: bglu_1g07550; urease subunit beta: bglu_1g07560; urease subunit gamma: bglu_1g07570.
HCO3- <=> CO2. HCO3- + H+ <=> CO2 + H2O (R10092, EC 4.2.1.1). Catalysed by carbonic anhydrase: bglu_1g22960, bglu_1g26010, bglu_1g32380; carbonic anhydrase: bglu_1g24470.
alpha-Maltose 1-phosphate <=> Amylose. alpha-Maltose 1-phosphate + Amylose(n) <=> Orthophosphate + Amylose(n+2) (R09994, EC 2.4.99.16). Catalysed by starch synthase (maltosyl-transferring): bglu_2g15550.
Starch <=> Dextrin. Starch <=> Dextrin + Maltose (R02112, EC 3.2.1.1). Catalysed by maltose alpha-D-glucosyltransferase / alpha-amylase: bglu_2g15560.
Maltodextrin <=> Maltose. Maltodextrin + H2O <=> Maltose (R11262, EC 3.2.1.1). Catalysed by maltose alpha-D-glucosyltransferase / alpha-amylase: bglu_2g15560.
Maltose <=> D-Glucose. Maltose + H2O <=> 2 D-Glucose (R00028, EC 3.2.1.20). Catalysed by alpha-glucosidase: bglu_2g04260.
Maltose <=> alpha,alpha-Trehalose (R01557, EC 5.4.99.16). Catalysed by maltose alpha-D-glucosyltransferase / alpha-amylase: bglu_2g15560.
Maltose <=> D-Glucose. Amylose + n D-Glucose <=> n Maltose (R05196, EC 2.4.1.25). Catalysed by 4-alpha-glucanotransferase: bglu_2g15600.
Tetrahydrobiopterin <=> 4a-Hydroxytetrahydrobiopterin. L-Phenylalanine + Tetrahydrobiopterin + Oxygen <=> L-Tyrosine + 4a-Hydroxytetrahydrobiopterin (R07211, EC 1.14.16.1). Catalysed by phenylalanine-4-hydroxylase: bglu_1g00530.
4a-Hydroxytetrahydrobiopterin <=> Dihydrobiopterin. 4a-Hydroxytetrahydrobiopterin <=> Dihydrobiopterin + H2O (R04734, EC 4.2.1.96). Catalysed by 4a-hydroxytetrahydrobiopterin dehydratase: bglu_1g00520.
Tetrahydrobiopterin <=> 7,8-Dihydrobiopterin. Tetrahydrobiopterin + NADP+ <=> 7,8-Dihydrobiopterin + NADPH + H+ (R11765, EC 1.5.1.3). Catalysed by dihydrofolate reductase: bglu_1g09160.
O-Acetyl-L-serine <=> S-Sulfo-L-cysteine. O-Acetyl-L-serine + Thiosulfate <=> S-Sulfo-L-cysteine + Acetate (R03132, EC 2.5.1.144). Catalysed by S-sulfo-L-cysteine synthase (O-acetyl-L-serine-dependent): bglu_1g08880.
Naringenin <=> Naringenin 7-O-beta-D-glucoside. Naringenin 7-O-beta-D-glucoside + H2O <=> Naringenin + beta-D-Glucose (R13081, EC 3.2.1.21). Catalysed by beta-glucosidase: bglu_2g19200.
Tyramine <=> 4-Hydroxyphenylacetaldehyde. Tyramine + H2O + Oxygen <=> 4-Hydroxyphenylacetaldehyde + Ammonia + Hydrogen peroxide (R02382, EC 1.4.3.-). Catalysed by tyramine oxidase subunit A: bglu_2g01040; tyramine oxidase subunit B: bglu_2g01020.
(S)-4-Hydroxymandelonitrile <=> Dhurrin. Dhurrin + H2O <=> (S)-4-Hydroxymandelonitrile + beta-D-Glucose (R10035, EC 3.2.1.21). Catalysed by beta-glucosidase: bglu_2g19200.
Reduced FMN <=> FMN. Reduced FMN + NADP+ <=> FMN + NADPH + H+ (R05706, EC 1.5.1.38). Catalysed by FMN reductase: bglu_1p1260, bglu_2g04760.
Reduced FMN <=> Dimethylbenzimidazole. Reduced FMN + Oxygen <=> Dimethylbenzimidazole + D-Erythrose 4-phosphate + H2O (R09083, EC 1.13.11.79). Catalysed by 5,6-dimethylbenzimidazole synthase: bglu_1g06950.
Reduced FMN <=> Prenylated FMNH2. Dimethylallyl phosphate + Reduced FMN <=> Prenylated FMNH2 + Orthophosphate (R11225, EC 2.5.1.129). Catalysed by flavin prenyltransferase: bglu_1g04170.
Formaldehyde <=> Formate. Formaldehyde + NAD+ + H2O <=> Formate + NADH + H+ (R00604, EC 1.2.1.46). Catalysed by glutathione-independent formaldehyde dehydrogenase: bglu_1g15080, bglu_2g05800.
S-(Hydroxymethyl)glutathione <=> S-Formylglutathione. S-(Hydroxymethyl)glutathione + NAD+ <=> S-Formylglutathione + NADH + H+ (R06983, EC 1.1.1.284). Catalysed by S-(hydroxymethyl)glutathione dehydrogenase / alcohol dehydrogenase: bglu_1g29580.
S-Formylglutathione <=> Formate. S-Formylglutathione + H2O <=> Formate + Glutathione (R00527, EC 3.1.2.12). Catalysed by S-formylglutathione hydrolase: bglu_1g29570.
Trimethylamine <=> Trimethylamine N-oxide. Trimethylamine + 2 Ferricytochrome c + H2O <=> Trimethylamine N-oxide + 2 Ferrocytochrome c + 2 H+ (R02560, EC 1.7.2.3). Catalysed by trimethylamine-N-oxide reductase (cytochrome c): bglu_1g12350, bglu_2g01850.
D-Galacturonate <=> D-Galactaro-1,5-lactone. D-Galacturonate + NAD+ <=> D-Galactaro-1,5-lactone + NADH + H+ (R10841, EC 1.1.1.203). Catalysed by uronate dehydrogenase: bglu_1g09950.
Molybdoenzyme molybdenum cofactor <=> Guanylyl molybdenum cofactor. Molybdoenzyme molybdenum cofactor + GTP <=> Guanylyl molybdenum cofactor + Diphosphate (R11581, EC 2.7.7.77). Catalysed by molybdenum cofactor guanylyltransferase: bglu_1g09380.
Molybdoenzyme molybdenum cofactor <=> Cytidylyl molybdenum cofactor. Molybdoenzyme molybdenum cofactor + CTP <=> Cytidylyl molybdenum cofactor + Diphosphate (R11582, EC 2.7.7.76). Catalysed by molybdenum cofactor cytidylyltransferase: bglu_2g15300.
Dopamine <=> 3,4-Dihydroxyphenylacetaldehyde. Dopamine + H2O + Oxygen <=> 3,4-Dihydroxyphenylacetaldehyde + Ammonia + Hydrogen peroxide (R04300, EC 1.4.3.-). Catalysed by tyramine oxidase subunit A: bglu_2g01040; tyramine oxidase subunit B: bglu_2g01020.
5-Oxoproline <=> L-Glutamate. ATP + 5-Oxoproline + 2 H2O <=> ADP + Orthophosphate + L-Glutamate (R00251, EC 3.5.2.9). Catalysed by 5-oxoprolinase (ATP-hydrolysing) subunit A: bglu_1g33290, bglu_2g13060; 5-oxoprolinase (ATP-hydrolysing) subunit B: bglu_1g33270; 5-oxoprolinase (ATP-hydrolysing) subunit C: bglu_1g33280.
Propanoate <=> Propanoyl-CoA. ATP + Propanoate + CoA <=> ADP + Orthophosphate + Propanoyl-CoA (R00920, EC 6.2.1.13). Catalysed by acetate---CoA ligase (ADP-forming): bglu_2g06550.
Propanoate <=> Propanoyl-CoA. ATP + Propanoate + CoA <=> AMP + Diphosphate + Propanoyl-CoA (R00925, EC 6.2.1.1). Catalysed by acetyl-CoA synthetase: bglu_1g11900, bglu_1g25360, bglu_2g06270.
Propanoate <=> Propanoyl phosphate. ATP + Propanoate <=> ADP + Propanoyl phosphate (R01353, EC 2.7.2.1). Catalysed by acetate kinase: bglu_2g20350.
D-Tagatose 1,6-bisphosphate <=> D-Glyceraldehyde 3-phosphate. D-Tagatose 1,6-bisphosphate <=> Glycerone phosphate + D-Glyceraldehyde 3-phosphate (R01069, EC 4.1.2.40). Catalysed by D-tagatose-1,6-bisphosphate aldolase subunit GatZ/KbaZ: bglu_1g29500.
myo-Inositol 4-phosphate <=> myo-Inositol. myo-Inositol 4-phosphate + H2O <=> myo-Inositol + Orthophosphate (R01186, EC 3.1.3.25). Catalysed by myo-inositol-1(or 4)-monophosphatase: bglu_1g10600, bglu_1g23690.
4-Aminobutyraldehyde <=> 4-Aminobutanoate. 4-Aminobutyraldehyde + NADP+ + H2O <=> 4-Aminobutanoate + NADPH + H+ (R01986, EC 1.2.1.3). Catalysed by aldehyde dehydrogenase (NAD+): bglu_1g27880, bglu_2g09460, bglu_2g10450, bglu_2g18960.
4-Aminobutyraldehyde <=> 4-Aminobutanoate. 4-Aminobutyraldehyde + NAD+ + H2O <=> 4-Aminobutanoate + NADH + H+ (R02549, EC 1.2.1.3). Catalysed by aldehyde dehydrogenase (NAD+): bglu_1g27880, bglu_2g09460, bglu_2g10450, bglu_2g18960.
Putrescine <=> 4-Aminobutyraldehyde. Putrescine + Pyruvate <=> 4-Aminobutyraldehyde + L-Alanine (R08714, EC 2.6.1.113). Catalysed by putrescine---pyruvate transaminase: bglu_1g25100.
5-Hydroxy-N-formylkynurenine <=> 5-Hydroxykynurenine. 5-Hydroxy-N-formylkynurenine + H2O <=> 5-Hydroxykynurenine + Formate (R04911, EC 3.5.1.9). Catalysed by arylformamidase: bglu_1g29380.
3,4-Dihydroxymandelaldehyde <=> 3,4-Dihydroxyphenylethyleneglycol. 3,4-Dihydroxyphenylethyleneglycol + NAD+ <=> 3,4-Dihydroxymandelaldehyde + NADH + H+ (R04880, EC 1.1.1.1). Catalysed by S-(hydroxymethyl)glutathione dehydrogenase / alcohol dehydrogenase: bglu_1g29580; alcohol dehydrogenase, propanol-preferring: bglu_2g14520, bglu_2g20380, bglu_2g20480; alcohol dehydrogenase: bglu_2g07050.
Creatinine <=> N-Methylhydantoin. Creatinine + H2O <=> N-Methylhydantoin + Ammonia (R02922, EC 3.5.4.21). Catalysed by cytosine/creatinine deaminase: bglu_2g12710.
L-Glutamate 5-semialdehyde <=> L-Glutamate. L-Glutamate 5-semialdehyde + NAD+ + H2O <=> L-Glutamate + NADH + H+ (R00245, EC 1.2.1.88). Catalysed by RHH-type transcriptional regulator, proline utilization regulon repressor / proline dehydrogenase / delta 1-pyrroline-5-carboxylate dehydrogenase: bglu_1g00850.
3'-Phosphoadenylyl sulfate <=> Adenylyl sulfate. 3'-Phosphoadenylyl sulfate + H2O <=> Adenylyl sulfate + Orthophosphate (R00508, EC 3.1.3.7). Catalysed by 3'(2'), 5'-bisphosphate nucleotidase: bglu_2g09520.
Parapyruvate <=> Pyruvate. Parapyruvate <=> 2 Pyruvate (R00008, EC 4.1.3.17). Catalysed by 4-hydroxy-4-methyl-2-oxoglutarate aldolase: bglu_2g02730.
Galactitol <=> D-Tagatose. Galactitol + NAD+ <=> D-Tagatose + NADH + H+ (R02928, EC 1.1.1.16). Catalysed by galactitol 2-dehydrogenase / sorbitol dehydrogenase: bglu_1g29520.
Arabinan <=> L-Arabinose. Arabinan + H2O <=> Arabinan + L-Arabinose (R01762, EC 3.2.1.55). Catalysed by non-reducing end alpha-L-arabinofuranosidase: bglu_2g09640.
Raffinose <=> Sucrose. Raffinose + H2O <=> D-Galactose + Sucrose (R01103, EC 3.2.1.22). Catalysed by alpha-galactosidase: bglu_2g20960.
Melibiose <=> D-Glucose. Melibiose + H2O <=> D-Galactose + D-Glucose (R01101, EC 3.2.1.22). Catalysed by alpha-galactosidase: bglu_2g20960.
D-Gal alpha 1->6D-Gal alpha 1->6D-Glucose <=> D-Galactose. D-Gal alpha 1->6D-Gal alpha 1->6D-Glucose + H2O <=> D-Galactose + Melibiose (R05549, EC 3.2.1.22). Catalysed by alpha-galactosidase: bglu_2g20960.
Raffinose <=> Stachyose. Stachyose + H2O <=> Raffinose + D-Galactose (R03634, EC 3.2.1.22). Catalysed by alpha-galactosidase: bglu_2g20960.
sn-Glycerol 3-phosphate <=> Glycerone phosphate. sn-Glycerol 3-phosphate + NAD+ <=> Glycerone phosphate + NADH + H+ (R00842, EC 1.1.1.94). Catalysed by glycerol-3-phosphate dehydrogenase (NAD(P)+): bglu_1g31750.
sn-Glycerol 3-phosphate <=> Glycerone phosphate. sn-Glycerol 3-phosphate + NADP+ <=> Glycerone phosphate + NADPH + H+ (R00844, EC 1.1.1.94). Catalysed by glycerol-3-phosphate dehydrogenase (NAD(P)+): bglu_1g31750.
sn-Glycerol 3-phosphate <=> Glycerol. ATP + Glycerol <=> ADP + sn-Glycerol 3-phosphate (R00847, EC 2.7.1.30). Catalysed by glycerol kinase: bglu_1g30420.
sn-Glycerol 3-phosphate <=> Glycerone phosphate. sn-Glycerol 3-phosphate + FAD <=> Glycerone phosphate + FADH2 (R00848, EC 1.1.5.3). Catalysed by glycerol-3-phosphate dehydrogenase: bglu_1g30410.
sn-Glycerol 3-phosphate <=> 1-Acyl-sn-glycerol 3-phosphate. Acyl phosphate + sn-Glycerol 3-phosphate <=> 1-Acyl-sn-glycerol 3-phosphate + Orthophosphate (R12241, EC 2.3.1.275). Catalysed by acyl phosphate:glycerol-3-phosphate acyltransferase: bglu_1g29210.
1,2-Diacyl-sn-glycerol <=> Phosphatidate. ATP + 1,2-Diacyl-sn-glycerol <=> ADP + Phosphatidate (R02240, EC 2.7.1.107). Catalysed by diacylglycerol kinase (ATP): bglu_1g26150.
N-Acetyl-D-glucosamine 6-phosphate <=> D-Glucosamine 6-phosphate. N-Acetyl-D-glucosamine 6-phosphate + H2O <=> D-Glucosamine 6-phosphate + Acetate (R02059, EC 3.5.1.25). Catalysed by N-acetylglucosamine-6-phosphate deacetylase: bglu_1g31520.
cis-4-Hydroxy-D-proline <=> 1-Pyrroline-4-hydroxy-2-carboxylate. cis-4-Hydroxy-D-proline + Oxygen <=> 1-Pyrroline-4-hydroxy-2-carboxylate + Hydrogen peroxide (R04221, EC 1.4.3.3). Catalysed by D-amino-acid oxidase: bglu_2p0550.
1-Aminocyclopropane-1-carboxylate <=> 2-Oxobutanoate. 1-Aminocyclopropane-1-carboxylate + H2O <=> 2-Oxobutanoate + Ammonia (R00997, EC 3.5.99.7). Catalysed by 1-aminocyclopropane-1-carboxylate deaminase: bglu_2g13730.
Lactosylceramide <=> Globotriaosylceramide. H2O + Globotriaosylceramide <=> D-Galactose + Lactosylceramide (R05961, EC 3.2.1.22). Catalysed by alpha-galactosidase: bglu_2g20960.
Pectate <=> D-Galacturonate. Pectate + H2O <=> D-Galacturonate + Pectate (R01982, EC 3.2.1.15). Catalysed by polygalacturonase: bglu_1g15100, bglu_2g07060, bglu_2g18930.
4-Deoxy-L-threo-hex-4-enopyranuronate <=> 5-Dehydro-4-deoxy-D-glucuronate (R13196, EC 4.2.99.25). Catalysed by unsaturated pyranuronate lyase: bglu_2g02780.
Ethanolamine <=> Acetaldehyde. Ethanolamine <=> Acetaldehyde + Ammonia (R00749, EC 4.3.1.7). Catalysed by ethanolamine ammonia-lyase large subunit: bglu_1g00930; ethanolamine ammonia-lyase small subunit: bglu_1g00940.
CDP-diacylglycerol <=> Phosphatidylglycerophosphate. CDP-diacylglycerol + sn-Glycerol 3-phosphate <=> CMP + Phosphatidylglycerophosphate (R01801, EC 2.7.8.5). Catalysed by CDP-diacylglycerol---glycerol-3-phosphate 3-phosphatidyltransferase: bglu_1g09740.
Phosphatidylglycerophosphate <=> Phosphatidylglycerol. Phosphatidylglycerophosphate + H2O <=> Phosphatidylglycerol + Orthophosphate (R02029, EC 3.1.3.27). Catalysed by phosphatidylglycerophosphatase A: bglu_1g05270.
CDP-diacylglycerol + Phosphatidylglycerol <=> Cardiolipin. Phosphatidylglycerol + CDP-diacylglycerol <=> Cardiolipin + CMP (R02030, EC 2.7.8.41). Catalysed by cardiolipin synthase (CMP-forming): bglu_1g19240.
Cardiolipin <=> Phosphatidylglycerol. 2 Phosphatidylglycerol <=> Cardiolipin + Glycerol (R07390, EC 2.7.8.-). Catalysed by cardiolipin synthase A/B: bglu_1g12560, bglu_1g30740.
Cardiolipin <=> Phosphatidylglycerol. Phosphatidylglycerol + Phosphatidylethanolamine <=> Cardiolipin + Ethanolamine (R11062, EC 2.7.8.-). Catalysed by cardiolipin synthase C: bglu_2g17050.
D-Glucose 6-phosphate <=> D-Glucose. ATP + D-Glucose <=> ADP + D-Glucose 6-phosphate (R00299, EC 2.7.1.2). Catalysed by glucokinase: bglu_1g08040.
D-Glucose 6-phosphate <=> D-Fructose 6-phosphate (R00771, EC 5.3.1.9). Catalysed by glucose-6-phosphate isomerase: bglu_1g13590.
D-Ornithine <=> 5-Amino-2-oxopentanoic acid. D-Ornithine + H2O + Oxygen <=> 5-Amino-2-oxopentanoic acid + Ammonia + Hydrogen peroxide (R02457, EC 1.4.3.3). Catalysed by D-amino-acid oxidase: bglu_2p0550.
D-Ornithine <=> 5-Amino-2-oxopentanoic acid. D-Ornithine + 2-Oxo acid <=> 5-Amino-2-oxopentanoic acid + D-Amino acid (R02459, EC 2.6.1.21). Catalysed by D-alanine transaminase: bglu_1g32080.
Glutathione <=> Cys-Gly. Glutathione + H2O <=> Cys-Gly + L-Glutamate (R00494, EC 3.4.19.13). Catalysed by gamma-glutamyltranspeptidase / glutathione hydrolase: bglu_1g30370, bglu_2g04950.
Cys-Gly <=> Glycine + L-Cysteine. Cys-Gly + H2O <=> L-Cysteine + Glycine (R00899, EC 3.4.11.1, 3.4.11.2). Catalysed by leucyl aminopeptidase: bglu_1g28300; aminopeptidase N: bglu_1g08440, bglu_1g18000.
Glutathione <=> (5-L-Glutamyl)-L-amino acid. Glutathione + L-Amino acid <=> Cys-Gly + (5-L-Glutamyl)-L-amino acid (R01262, EC 2.3.2.2). Catalysed by gamma-glutamyltranspeptidase / glutathione hydrolase: bglu_1g30370, bglu_2g04950.
Glutathione <=> R-S-Glutathione. RX + Glutathione <=> Halide + R-S-Glutathione (R03522, EC 2.5.1.18). Catalysed by glutathione S-transferase: bglu_1g21330, bglu_1g25690, bglu_1g33220, bglu_2g02940, bglu_2g16350, bglu_2g19800.
R-S-Glutathione <=> R-S-Cysteinylglycine. R-S-Glutathione + H2O <=> R-S-Cysteinylglycine + L-Glutamate (R03916, EC 2.3.2.2). Catalysed by gamma-glutamyltranspeptidase / glutathione hydrolase: bglu_1g30370, bglu_2g04950.
R-S-Cysteinylglycine <=> S-Substituted L-cysteine. R-S-Cysteinylglycine + H2O <=> S-Substituted L-cysteine + Glycine (R04951, EC 3.4.11.1, 3.4.11.2). Catalysed by leucyl aminopeptidase: bglu_1g28300; aminopeptidase N: bglu_1g08440, bglu_1g18000.
Glutathione disulfide <=> Glutathione. 2 Glutathione + NADP+ <=> Glutathione disulfide + NADPH + H+ (R00115, EC 1.8.1.7). Catalysed by glutathione reductase (NADPH): bglu_1g33000.
Glutathione <=> 5-Oxoproline + Cys-Gly. Glutathione <=> Cys-Gly + 5-Oxoproline (R11861, EC 4.3.2.7). Catalysed by glutathione-specific gamma-glutamylcyclotransferase: bglu_1g30490.
Glutathione disulfide <=> Glutathione. Hydrogen peroxide + 2 Glutathione <=> Glutathione disulfide + 2 H2O (R00274, EC 1.11.1.9). Catalysed by glutathione peroxidase: bglu_1g12550.
Glutathione disulfide <=> Glutathione. 2 Glutathione + ROOH <=> Glutathione disulfide + H2O + ROH (R12578, EC 1.11.1.27). Catalysed by glutaredoxin/glutathione-dependent peroxiredoxin: bglu_1g04680.
L-Fuculose 1-phosphate <=> Glycerone phosphate. L-Fuculose 1-phosphate <=> Glycerone phosphate + (S)-Lactaldehyde (R02262, EC 4.1.2.17). Catalysed by L-fuculose-phosphate aldolase: bglu_1g13050.
L-Fucose <=> L-Fucono-1,5-lactone. L-Fucose + NAD+ <=> L-Fucono-1,5-lactone + NADH + H+ (R08926, EC 1.1.1.122). Catalysed by D-threo-aldose 1-dehydrogenase: bglu_2g18500.
L-Fucono-1,5-lactone <=> L-Fuconate. L-Fucono-1,5-lactone + H2O <=> L-Fuconate (R10689, EC 3.1.1.120). Catalysed by L-fucono-1,5-lactonase: bglu_2g18510.
Nitroalkane <=> Nitrite. Ethylnitronate + Oxygen + Reduced FMN <=> Acetaldehyde + Nitrite + FMN + H2O (R00025, EC 1.13.12.16). Catalysed by nitronate monooxygenase: bglu_1g16040, bglu_1g19630, bglu_1g32630, bglu_2g20000.
Peptide <=> L-Proline. Peptide + H2O <=> L-Proline + Peptide (R00135, EC 3.4.11.5). Catalysed by proline iminopeptidase: bglu_2g13510.
Pyridoxal <=> Pyridoxal phosphate. Pyridoxal phosphate + H2O <=> Pyridoxal + Orthophosphate (R00173, EC 3.1.3.74). Catalysed by sugar-phosphatase / pyridoxal phosphatase: bglu_1g01750.
(R)-Malate <=> Pyruvate. (R)-Malate + NAD+ <=> Pyruvate + CO2 + NADH + H+ (R00215, EC 1.1.1.83). Catalysed by tartrate dehydrogenase/decarboxylase / D-malate dehydrogenase: bglu_2g00150.
4-Carboxy-4-hydroxy-2-oxoadipate <=> Oxaloacetate. 4-Carboxy-4-hydroxy-2-oxoadipate <=> Oxaloacetate + Pyruvate (R00350, EC 4.1.3.17). Catalysed by 4-hydroxy-4-methyl-2-oxoglutarate aldolase: bglu_2g02730.
4-Hydroxy-2-oxoglutarate <=> Glyoxylate. 4-Hydroxy-2-oxoglutarate <=> Pyruvate + Glyoxylate (R00470, EC 4.1.3.42). Catalysed by 2-dehydro-3-deoxyphosphogluconate aldolase / (4S)-4-hydroxy-2-oxoglutarate aldolase: bglu_1g05530.
L-Asparagine <=> L-Aspartate. L-Asparagine + H2O <=> L-Aspartate + Ammonia (R00485, EC 3.5.1.1). Catalysed by L-asparaginase: bglu_1g13890, bglu_2g18200.
Nitrile <=> Ammonia. Nitrile + 2 H2O <=> Carboxylate + Ammonia (R00540, EC 3.5.5.1). Catalysed by nitrilase: bglu_1g01570, bglu_3p0450.
L-Asparagine <=> L-Aspartate. ATP + L-Aspartate + L-Glutamine + H2O <=> AMP + Diphosphate + L-Asparagine + L-Glutamate (R00578, EC 6.3.5.4). Catalysed by asparagine synthase (glutamine-hydrolysing): bglu_2g06750.
ITP <=> IMP. ITP + H2O <=> IMP + Diphosphate (R00720, EC 3.6.1.66). Catalysed by XTP/dITP diphosphohydrolase: bglu_1g08270.
ITP <=> IDP. ATP + IDP <=> ADP + ITP (R00722, EC 2.7.4.6). Catalysed by nucleoside-diphosphate kinase: bglu_1g14470.
Ethanol <=> Acetaldehyde. Ethanol + NADP+ <=> Acetaldehyde + NADPH + H+ (R00746, EC 1.1.1.2). Catalysed by alcohol dehydrogenase (NADP+): bglu_1g33880.
Ethanol <=> Acetaldehyde. Ethanol + NAD+ <=> Acetaldehyde + NADH + H+ (R00754, EC 1.1.1.1). Catalysed by S-(hydroxymethyl)glutathione dehydrogenase / alcohol dehydrogenase: bglu_1g29580; alcohol dehydrogenase, propanol-preferring: bglu_2g14520, bglu_2g20380, bglu_2g20480; alcohol dehydrogenase: bglu_2g07050.
Mannitol <=> D-Fructose. Mannitol + NAD+ <=> D-Fructose + NADH + H+ (R00868, EC 1.1.1.11). Catalysed by D-arabinitol 4-dehydrogenase: bglu_1g29420.
D-Sorbitol <=> D-Fructose. D-Sorbitol + NAD+ <=> D-Fructose + NADH + H+ (R00875, EC 1.1.1.-). Catalysed by galactitol 2-dehydrogenase / sorbitol dehydrogenase: bglu_1g29520.
D-Ribose <=> D-Ribose 5-phosphate. ATP + D-Ribose <=> ADP + D-Ribose 5-phosphate (R01051, EC 2.7.1.15). Catalysed by ribokinase: bglu_1g18640, bglu_2g08900.
ADP-ribose <=> D-Ribose 5-phosphate. ADP-ribose + H2O <=> AMP + D-Ribose 5-phosphate (R01054, EC 3.6.1.13, 3.6.1.-). Catalysed by ADP-ribose diphosphatase: bglu_1g25790.
Butanal <=> Butanoyl-CoA. Butanal + CoA + NAD+ <=> Butanoyl-CoA + NADH + H+ (R01172, EC 1.2.1.10). Catalysed by acetaldehyde dehydrogenase: bglu_2g02760.
O-Acetyl-L-homoserine <=> L-Homocysteine. O-Acetyl-L-homoserine + Hydrogen sulfide <=> L-Homocysteine + Acetate (R01287, EC 2.5.1.49). Catalysed by O-acetylhomoserine (thiol)-lyase: bglu_1p0560.
5-Methylcytosine <=> Thymine. 5-Methylcytosine + H2O <=> Thymine + Ammonia (R01411, EC 3.5.4.1). Catalysed by cytosine/creatinine deaminase: bglu_2g12710.
D-Xylose <=> D-Xylonolactone. D-Xylose + NAD+ <=> D-Xylonolactone + NADH + H+ (R01429, EC 1.1.1.175). Catalysed by D-xylose 1-dehydrogenase: bglu_1g05230, bglu_1g22120.
D-Xylonolactone <=> D-Xylonate. D-Xylonolactone + H2O <=> D-Xylonate (R02427, EC 3.1.1.110). Catalysed by xylono-1,5-lactonase: bglu_1g22110.
D-Xylonate <=> 2-Dehydro-3-deoxy-D-xylonate. D-Xylonate <=> 2-Dehydro-3-deoxy-D-xylonate + H2O (R02429, EC 4.2.1.82). Catalysed by xylonate dehydratase: bglu_2g15490.
Cob(I)alamin <=> Cobamide coenzyme. ATP + Cob(I)alamin <=> Triphosphate + Cobamide coenzyme (R01492, EC 2.5.1.17). Catalysed by cob(I)alamin adenosyltransferase: bglu_1g06200; cob(I)alamin adenosyltransferase: bglu_1g18550.
Deoxycytidine <=> dCMP. dCMP + H2O <=> Deoxycytidine + Orthophosphate (R01664, EC 3.1.3.5). Catalysed by 5'/3'-nucleotidase: bglu_1g14390.
Pyridoxal <=> Pyridoxine. Pyridoxine + NADP+ <=> Pyridoxal + NADPH + H+ (R01708, EC 1.1.1.65). Catalysed by pyridoxine 4-dehydrogenase: bglu_2g03250.
Pyridoxal <=> Pyridoxamine. Pyridoxamine + H2O + Oxygen <=> Pyridoxal + Ammonia + Hydrogen peroxide (R01710, EC 1.4.3.5). Catalysed by pyridoxamine 5'-phosphate oxidase: bglu_1g29320, bglu_2g02240.
Pyridoxal <=> Pyridoxine. Pyridoxine + Oxygen <=> Pyridoxal + Hydrogen peroxide (R01711, EC 1.4.3.5). Catalysed by pyridoxamine 5'-phosphate oxidase: bglu_1g29320, bglu_2g02240.
(R)-S-Lactoylglutathione <=> (R)-Lactate. (R)-S-Lactoylglutathione + H2O <=> Glutathione + (R)-Lactate (R01736, EC 3.1.2.6). Catalysed by hydroxyacylglutathione hydrolase: bglu_1g02110, bglu_1g11320.
2-Keto-D-gluconic acid <=> D-Gluconic acid. D-Gluconic acid + NADP+ <=> 2-Keto-D-gluconic acid + NADPH + H+ (R01739, EC 1.1.1.215). Catalysed by glyoxylate/hydroxypyruvate/2-ketogluconate reductase: bglu_1g09330, bglu_1g16250.
2-Keto-D-gluconic acid <=> D-Gluconic acid. D-Gluconic acid + FAD <=> 2-Keto-D-gluconic acid + FADH2 (R01741, EC 1.1.99.3). Catalysed by gluconate 2-dehydrogenase (acceptor) , cytochrome c subunit: bglu_2g03210.
O-Acetyl-L-homoserine <=> L-Homoserine. Acetyl-CoA + L-Homoserine <=> CoA + O-Acetyl-L-homoserine (R01776, EC 2.3.1.31). Catalysed by homoserine O-acetyltransferase/O-succinyltransferase: bglu_1g33830.
Quinate <=> 3-Dehydroquinate. Quinate + NAD+ <=> 3-Dehydroquinate + NADH + H+ (R01872, EC 1.1.1.24). Catalysed by quinate/shikimate dehydrogenase (NAD+): bglu_2g03870.
D-Glucosamine <=> D-Glucosamine 6-phosphate. ATP + D-Glucosamine <=> ADP + D-Glucosamine 6-phosphate (R01961, EC 2.7.1.8). Catalysed by glucosamine kinase: bglu_1g01740.
O-Acetyl-L-homoserine <=> L-Homocysteine. O-Acetyl-L-homoserine + Thiosulfate + Thioredoxin + H+ <=> L-Homocysteine + Sulfite + Thioredoxin disulfide + Acetate (R02026). Catalysed by O-acetylhomoserine (thiol)-lyase: bglu_1p0560.
